TBhypo3838 (celawson87/reverseEcology): Purine metabolism
Organism: an organism or community that the file does not name
21 reactions and 9 genes.
The model file names no subsystems; reactions are grouped by the subsystem or pathway that their identifiers have in BiGG, VMH, KEGG or MetaCyc, so a group may be only a fragment of its pathway.

1. Deoxyguanosine:orthophosphate ribosyltransferase (rxn01446_c), EC 2.4.2.1, 2.4.2.4
   Phosphate + Deoxyguanosine + H+ ⇌ deoxyribose-1-phosphate + Guanine  (cytosol)
   Genes: TBhypo3838_CDS_722

2. GMP:pyrophosphate phosphoribosyltransferase (rxn00915_c), EC 2.4.2.22, 2.4.2.7, 2.4.2.8
   Guanine + PRPP → PPi + GMP  (cytosol)
   Genes: TBhypo3838_CDS_821

3. guanosine:orthophosphate ribosyltransferase (rxn01548_c), EC 2.4.2.1, 2.4.2.15
   Phosphate + Guanosine + H+ ⇌ Ribose 1-phosphate + Guanine  (cytosol)
   Genes: TBhypo3838_CDS_722

4. Xanthosine:orthophosphate ribosyltransferase (rxn01649_c), EC 2.4.2.-, 2.4.2.1
   Xanthosine + Phosphate + H+ ⇌ XAN + Ribose 1-phosphate  (cytosol)
   Genes: TBhypo3838_CDS_722

5. XMP:pyrophosphate phosphoribosyltransferase (rxn01544_c), EC 2.4.2.22, 2.4.2.8
   PRPP + XAN → XMP + PPi  (cytosol)
   Genes: TBhypo3838_CDS_821

6. Adenosine:orthophosphate ribosyltransferase (rxn01138_c), EC 2.4.2.1
   Adenosine + Phosphate + H+ ⇌ Ribose 1-phosphate + Adenine  (cytosol)
   Genes: TBhypo3838_CDS_722

7. Deoxyadenosine:orthophosphate ribosyltransferase (rxn01859_c), EC 2.4.2.1
   Phosphate + H+ + Deoxyadenosine ⇌ deoxyribose-1-phosphate + Adenine  (cytosol)
   Genes: TBhypo3838_CDS_722

8. Deoxyinosine:orthophosphate ribosyltransferase (rxn01985_c), EC 2.4.2.1, 2.4.2.4
   Deoxyinosine + H+ + Phosphate ⇌ HYXN + deoxyribose-1-phosphate  (cytosol)
   Genes: TBhypo3838_CDS_722

9. IMP:pyrophosphate phosphoribosyltransferase (rxn00836_c), EC 2.4.2.8
   HYXN + PRPP → PPi + IMP  (cytosol)
   Genes: TBhypo3838_CDS_821

10. IMP 1,2-hydrolase (decyclizing) (rxn00832_c), EC 2.1.2.3, 3.5.4.10
   IMP + H2O ⇌ FAICAR  (cytosol)
   Genes: TBhypo3838_CDS_561 and TBhypo3838_CDS_561

11. 10-Formyltetrahydrofolate:5'-phosphoribosyl-5-amino-4- (rxn03137_c), EC 2.1.2.3
   AICAR + 10-Formyltetrahydrofolate ⇌ Tetrahydrofolate + FAICAR  (cytosol)
   Genes: TBhypo3838_CDS_561 and TBhypo3838_CDS_561

12. 10-Formyltetrahydrofolate:5'-phosphoribosylglycinamide (rxn03004_c), EC 2.1.2.2
   GAR + 10-Formyltetrahydrofolate ⇌ H+ + N-Formyl-GAR + Tetrahydrofolate  (cytosol)
   Genes: TBhypo3838_CDS_562

13. inosine:orthophosphate ribosyltransferase (rxn01358_c), EC 2.4.2.1, 2.4.2.15
   H+ + Inosine + Phosphate ⇌ HYXN + Ribose 1-phosphate  (cytosol)
   Genes: TBhypo3838_CDS_722

14. Deoxyadenosine aminohydrolase (rxn01858_c), EC 3.5.4.4
   H2O + H+ + Deoxyadenosine → Deoxyinosine + NH3  (cytosol)
   Genes: TBhypo3838_CDS_725

15. ATP:nucleoside-diphosphate phosphatransferase (rxn00839_c), EC 2.7.4.6
   ATP + dADP ⇌ ADP + dATP  (cytosol)
   Genes: TBhypo3838_CDS_860

16. ATP:GTP 3'-pyrophosphotransferase (rxn00303_c), EC 2.7.6.5
   ATP + GTP ⇌ AMP + Guanosine 5'-triphosphate,3'-diphosphate  (cytosol)
   Genes: TBhypo3838_CDS_768

17. Adenosine aminohydrolase (rxn01137_c), EC 3.5.4.4
   H2O + H+ + Adenosine → Inosine + NH3  (cytosol)
   Genes: TBhypo3838_CDS_725

18. ATP:nucleoside-diphosphate phosphatransferase (rxn00515_c), EC 2.7.4.6
   ATP + IDP ⇌ ADP + ITP  (cytosol)
   Genes: TBhypo3838_CDS_860

19. 1-(5-Phospho-D-ribosyl)-5-amino-4-imidazolecarboxylate carboxy-lyase (rxn02938_c), EC 4.1.1.21
   H+ + 5'-Phosphoribosyl-4-carboxy-5-aminoimidazole → AIR + CO2  (cytosol)
   Genes: TBhypo3838_CDS_548 or TBhypo3838_CDS_547

20. ATP:nucleoside-diphosphate phosphatransferase (rxn01353_c), EC 2.7.4.6
   ATP + dGDP ⇌ dGTP + ADP  (cytosol)
   Genes: TBhypo3838_CDS_860

21. ATP:nucleoside-diphosphate phosphatransferase (rxn00237_c), EC 2.7.4.6
   ATP + GDP ⇌ GTP + ADP  (cytosol)
   Genes: TBhypo3838_CDS_860